# Metabolic pathways - Rhinolophus ferrumequinum (greater horseshoe bat) (part 4 of 15)
KEGG pathway rfq01100
Organism: Rhinolophus ferrumequinum (greater horseshoe bat) (Eukaryotes > Animals > Mammals > Chiroptera)
Projected from a reference pathway through KEGG orthologs, so not all of it need apply to this organism.

Ubiquinone biosynthesis, eukaryotes, 4-hydroxybenzoate + polyprenyl-PP => ubiquinone (module M00128, complete in this genome):
2. 4-Hydroxy-3-polyprenylbenzoate <=> 3,4-Dihydroxy-5-polyprenylbenzoate. 4-Hydroxy-3-polyprenylbenzoate + 2 Reduced [2Fe-2S] ferredoxin + Oxygen + 2 H+ <=> 3,4-Dihydroxy-5-polyprenylbenzoate + 2 Oxidized [2Fe-2S] ferredoxin + H2O (R08770, EC 1.14.15.45). Catalysed by 4-hydroxy-3-polyprenylbenzoate 5-hydroxylase / 2-methoxy-6-polyprenylphenol 4-hydroxylase: COQ6 (117023798).
3. 3,4-Dihydroxy-5-polyprenylbenzoate <=> 3-Methoxy-4-hydroxy-5-polyprenylbenzoate. 3,4-Dihydroxy-5-polyprenylbenzoate + S-Adenosyl-L-methionine <=> 3-Methoxy-4-hydroxy-5-polyprenylbenzoate + S-Adenosyl-L-homocysteine (R08771, EC 2.1.1.114). Catalysed by polyprenyldihydroxybenzoate methyltransferase / 3-demethylubiquinol 3-O-methyltransferase: COQ3 (117020858).
4. 3-Methoxy-4-hydroxy-5-polyprenylbenzoate <=> 2-Polyprenyl-6-methoxyphenol. 3-Methoxy-4-hydroxy-5-polyprenylbenzoate <=> 2-Polyprenyl-6-methoxyphenol + CO2 (R08772, EC 4.1.1.130). Catalysed by 4-hydroxy-3-methoxy-5-polyprenylbenzoate decarboxylase: COQ4 (117031941).
5. 2-Polyprenyl-6-methoxyphenol <=> 2-Methoxy-6-all-trans-polyprenyl-1,4-benzoquinol. 2-Polyprenyl-6-methoxyphenol + 2 Reduced [2Fe-2S] ferredoxin + Oxygen + 2 H+ <=> 2-Methoxy-6-all-trans-polyprenyl-1,4-benzoquinol + 2 Oxidized [2Fe-2S] ferredoxin + H2O (R13426, EC 1.14.15.46). Catalysed by 4-hydroxy-3-polyprenylbenzoate 5-hydroxylase / 2-methoxy-6-polyprenylphenol 4-hydroxylase: COQ6.
6. 2-Methoxy-6-all-trans-polyprenyl-1,4-benzoquinol <=> 5-Methoxy-2-methyl-3-(all-trans-polyprenyl)benzene-1,4-diol. S-Adenosyl-L-methionine + 2-Methoxy-6-all-trans-polyprenyl-1,4-benzoquinol <=> S-Adenosyl-L-homocysteine + 5-Methoxy-2-methyl-3-(all-trans-polyprenyl)benzene-1,4-diol (R09737, EC 2.1.1.201). Catalysed by 2-methoxy-6-polyprenyl-1,4-benzoquinol methylase: COQ5 (117017195).
7. 5-Methoxy-2-methyl-3-(all-trans-polyprenyl)benzene-1,4-diol => 2-Polyprenyl-3-methyl-6-methoxy-1,4-benzoquinone. Reaction R13456. No gene is listed for this step.
8. 2-Polyprenyl-3-methyl-6-methoxy-1,4-benzoquinone <=> 2-Polyprenyl-3-methyl-5-hydroxy-6-methoxy-1,4-benzoquinone. 2-Polyprenyl-3-methyl-6-methoxy-1,4-benzoquinone + NADH + Oxygen <=> 2-Polyprenyl-3-methyl-5-hydroxy-6-methoxy-1,4-benzoquinone + NAD+ + H2O (R13408, EC 1.14.13.253). Catalysed by 3-demethoxyubiquinone 3-hydroxylase (NADH): COQ7 (117019767).
9. 2-Polyprenyl-3-methyl-5-hydroxy-6-methoxy-1,4-benzoquinone <=> Ubiquinone. 2-Polyprenyl-3-methyl-5-hydroxy-6-methoxy-1,4-benzoquinone + S-Adenosyl-L-methionine <=> Ubiquinone + S-Adenosyl-L-homocysteine (R08781, EC 2.1.1.64). Catalysed by polyprenyldihydroxybenzoate methyltransferase / 3-demethylubiquinol 3-O-methyltransferase: COQ3.

Ascorbate biosynthesis, animals, glucose-1P => ascorbate (module M00129, complete in this genome):
1. D-Glucose 1-phosphate <=> UDP-glucose. UTP + D-Glucose 1-phosphate <=> Diphosphate + UDP-glucose (R00289, EC 2.7.7.9). Catalysed by UTP--glucose-1-phosphate uridylyltransferase: UGP2 (117033257).
2. UDP-glucose <=> UDP-glucuronate. Reaction R00286 (UGDH), as in step 1 of module M00014.
3. UDP-glucuronate <=> beta-D-Glucuronoside. Reaction R01383 (UGT2A2, 117022636, UGT2B4, 117025807), as in step 2 of module M00014.
4. beta-D-Glucuronoside <=> D-Glucuronate. Reaction R01478 (GUSB, KL), as in step 3 of module M00014.
5. D-Glucuronate <=> L-Gulonate. Reaction R01481 (AKR1A1), as in step 4 of module M00014.
6. L-Gulonate <=> L-Gulono-1,4-lactone. L-Gulono-1,4-lactone + H2O <=> L-Gulonate (R02933, EC 3.1.1.17). Catalysed by gluconolactonase: RGN (117022148).
7. L-Gulono-1,4-lactone => Ascorbate. L-Gulono-1,4-lactone + Oxygen <=> L-xylo-Hexulonolactone + Hydrogen peroxide (R03184, EC 1.1.3.8). Catalysed by L-gulonolactone oxidase: 117038035. Then: Ascorbate <=> L-xylo-Hexulonolactone (R00647). Non-enzymatic. Alternatively: L-Gulono-1,4-lactone + Oxygen <=> Ascorbate + Hydrogen peroxide (R10053, EC 1.1.3.8). Catalysed by L-gulonolactone oxidase: 117038035.

Tryptophan metabolism, tryptophan => kynurenine => 2-aminomuconate (module M00038, complete in this genome):
1. L-Tryptophan <=> L-Formylkynurenine. Reaction R00678 (TDO2, IDO2, IDO1), as in step 1 of module M00912.
2. L-Formylkynurenine <=> L-Kynurenine. Reaction R01959 (AFMID), as in step 2 of module M00912.
3. L-Kynurenine <=> 3-Hydroxy-L-kynurenine. Reaction R01960 (KMO), as in step 3 of module M00912.
4. 3-Hydroxy-L-kynurenine <=> 3-Hydroxyanthranilate. Reaction R02668 (KYNU), as in step 4 of module M00912.
5. 3-Hydroxyanthranilate <=> 2-Amino-3-carboxymuconate semialdehyde. Reaction R02665 (HAAO), as in step 5 of module M00912.
6. 2-Amino-3-carboxymuconate semialdehyde <=> 2-Aminomuconate semialdehyde. 2-Amino-3-carboxymuconate semialdehyde <=> 2-Aminomuconate semialdehyde + CO2 (R04323, EC 4.1.1.45). Catalysed by aminocarboxymuconate-semialdehyde decarboxylase: ACMSD (117026357).
7. 2-Aminomuconate semialdehyde <=> 2-Aminomuconate. 2-Aminomuconate semialdehyde + NAD+ + H2O <=> 2-Aminomuconate + H+ + NADH (R03889, EC 1.2.1.32). Catalysed by aminomuconate-semialdehyde dehydrogenase: ALDH8A1 (117020769).

C5 isoprenoid biosynthesis, mevalonate pathway (module M00095, complete in this genome):
1. Acetyl-CoA <=> Acetoacetyl-CoA. Reaction R00238 (ACAT2, ACAT1, ACAA2, HADHB, ACAA1), as in step 28 of module M00087.
2. Acetoacetyl-CoA + Acetyl-CoA <=> (S)-3-Hydroxy-3-methylglutaryl-CoA. (S)-3-Hydroxy-3-methylglutaryl-CoA + CoA <=> Acetyl-CoA + H2O + Acetoacetyl-CoA (R01978, EC 2.3.3.10). Catalysed by hydroxymethylglutaryl-CoA synthase: HMGCS2 (117014847), HMGCS1 (117024797).
3. (S)-3-Hydroxy-3-methylglutaryl-CoA <=> (R)-Mevalonate. (R)-Mevalonate + CoA + 2 NADP+ <=> (S)-3-Hydroxy-3-methylglutaryl-CoA + 2 NADPH + 2 H+ (R02082, EC 1.1.1.34). Catalysed by hydroxymethylglutaryl-CoA reductase (NADPH): HMGCR (117024888).
4. (R)-Mevalonate <=> (R)-5-Phosphomevalonate. ATP + (R)-Mevalonate <=> ADP + (R)-5-Phosphomevalonate (R02245, EC 2.7.1.36). Catalysed by mevalonate kinase: MVK (117017700).
5. (R)-5-Phosphomevalonate <=> (R)-5-Diphosphomevalonate. ATP + (R)-5-Phosphomevalonate <=> ADP + (R)-5-Diphosphomevalonate (R03245, EC 2.7.4.2). Catalysed by phosphomevalonate kinase: PMVK (117015395).
6. (R)-5-Diphosphomevalonate <=> Isopentenyl diphosphate. ATP + (R)-5-Diphosphomevalonate <=> ADP + Orthophosphate + Isopentenyl diphosphate + CO2 (R01121, EC 4.1.1.33). Catalysed by diphosphomevalonate decarboxylase: MVD (117035465).
7. Isopentenyl diphosphate <=> Dimethylallyl diphosphate (R01123, EC 5.3.3.2). Catalysed by isopentenyl-diphosphate Delta-isomerase: IDI1 (117019939).

Steroid hormone biosynthesis, cholesterol => pregnenolone => progesterone (module M00107, complete in this genome):
1. Cholesterol <=> 20alpha-Hydroxycholesterol. Cholesterol + Oxygen + 2 H+ + 2 Reduced adrenal ferredoxin <=> 20alpha-Hydroxycholesterol + H2O + 2 Oxidized adrenal ferredoxin (R01454, EC 1.14.15.6). Catalysed by cholesterol monooxygenase (side-chain-cleaving): 117022918.
2. 20alpha-Hydroxycholesterol <=> 20alpha,22beta-Dihydroxycholesterol. 20alpha-Hydroxycholesterol + Oxygen + 2 Reduced adrenal ferredoxin + 2 H+ <=> 20alpha,22beta-Dihydroxycholesterol + H2O + 2 Oxidized adrenal ferredoxin (R04854, EC 1.14.15.6). Catalysed by cholesterol monooxygenase (side-chain-cleaving): 117022918.
3. From the substrate of step 1: Cholesterol <=> 22(R)-Hydroxycholesterol. Cholesterol + Oxygen + 2 Reduced adrenal ferredoxin + 2 H+ <=> 22(R)-Hydroxycholesterol + H2O + 2 Oxidized adrenal ferredoxin (R02723, EC 1.14.15.6). Catalysed by cholesterol monooxygenase (side-chain-cleaving): 117022918.
4. 22(R)-Hydroxycholesterol <=> 20alpha,22beta-Dihydroxycholesterol. 22(R)-Hydroxycholesterol + Oxygen + 2 Reduced adrenal ferredoxin + 2 H+ <=> 20alpha,22beta-Dihydroxycholesterol + H2O + 2 Oxidized adrenal ferredoxin (R04855, EC 1.14.15.6). Catalysed by cholesterol monooxygenase (side-chain-cleaving): 117022918.
5. 20alpha,22beta-Dihydroxycholesterol <=> Pregnenolone. 20alpha,22beta-Dihydroxycholesterol + Oxygen + 2 Reduced adrenal ferredoxin + 2 H+ <=> 4-Methylpentanal + Pregnenolone + 2 H2O + 2 Oxidized adrenal ferredoxin (R03933, EC 1.14.15.6). Catalysed by cholesterol monooxygenase (side-chain-cleaving): 117022918.
6. Pregnenolone <=> Progesterone. Pregnenolone + NAD+ <=> Progesterone + NADH + H+ (R02216, EC 1.1.1.145, 5.3.3.1). Catalysed by 3beta-hydroxy-Delta5-steroid dehydrogenase / steroid Delta-isomerase: HAO2.

C19/C18-Steroid hormone biosynthesis, pregnenolone => androstenedione => estrone (module M00110, complete in this genome):
1. Pregnenolone <=> 17alpha-Hydroxypregnenolone. Reaction R03783 (117036161), as in step 1 of module M00977.
2. 17alpha-Hydroxypregnenolone <=> Dehydroepiandrosterone. 17alpha-Hydroxypregnenolone + [Reduced NADPH---hemoprotein reductase] + Oxygen <=> Dehydroepiandrosterone + Acetate + [Oxidized NADPH---hemoprotein reductase] + H2O (R08517, EC 1.14.14.32). Catalysed by steroid 17alpha-monooxygenase / 17alpha-hydroxyprogesterone deacetylase: 117036161.
3. Dehydroepiandrosterone <=> Androstenedione. Dehydroepiandrosterone + NAD+ <=> Androstenedione + NADH + H+ (R01837, EC 1.1.1.145, 5.3.3.1). Catalysed by 3beta-hydroxy-Delta5-steroid dehydrogenase / steroid Delta-isomerase: HAO2.
4. Androstenedione <=> 19-Hydroxyandrost-4-ene-3,17-dione. Androstenedione + [Reduced NADPH---hemoprotein reductase] + Oxygen <=> 19-Hydroxyandrost-4-ene-3,17-dione + [Oxidized NADPH---hemoprotein reductase] + H2O (R01840, EC 1.14.14.14). Catalysed by aromatase: 117023688.
5. 19-Hydroxyandrost-4-ene-3,17-dione <=> 19-Oxoandrost-4-ene-3,17-dione. 19-Hydroxyandrost-4-ene-3,17-dione + [Reduced NADPH---hemoprotein reductase] + Oxygen <=> 19-Oxoandrost-4-ene-3,17-dione + [Oxidized NADPH---hemoprotein reductase] + 2 H2O (R04759, EC 1.14.14.14). Catalysed by aromatase: 117023688.
6. 19-Oxoandrost-4-ene-3,17-dione <=> Estrone. 19-Oxoandrost-4-ene-3,17-dione + Oxygen + [Reduced NADPH---hemoprotein reductase] <=> Estrone + Formate + [Oxidized NADPH---hemoprotein reductase] + H2O (R02351, EC 1.14.14.14). Catalysed by aromatase: 117023688.

Pyrimidine degradation, uracil => beta-alanine, thymine => 3-aminoisobutanoate (module M00046, complete in this genome):
1. Uracil <=> 5,6-Dihydrouracil. 5,6-Dihydrouracil + NADP+ <=> Uracil + NADPH + H+ (R00978, EC 1.3.1.2). Catalysed by dihydropyrimidine dehydrogenase (NADP+): DPYD (117014653).
2. 5,6-Dihydrouracil <=> 3-Ureidopropionate. 5,6-Dihydrouracil + H2O <=> 3-Ureidopropionate (R02269, EC 3.5.2.2). Catalysed by dihydropyrimidinase: DPYS (117034123).
3. 3-Ureidopropionate <=> beta-Alanine. 3-Ureidopropionate + H2O <=> beta-Alanine + CO2 + Ammonia (R00905, EC 3.5.1.6). Catalysed by beta-ureidopropionase: UPB1 (117017778).
4. New starting compound: Thymine <=> (R)-5,6-Dihydrothymine. (R)-5,6-Dihydrothymine + NADP+ <=> Thymine + NADPH + H+ (R01415, EC 1.3.1.2). Catalysed by dihydropyrimidine dehydrogenase (NADP+): DPYD.
5. (R)-5,6-Dihydrothymine <=> (R)-3-Ureidoisobutyrate. (R)-5,6-Dihydrothymine + H2O <=> (R)-3-Ureidoisobutyrate (R03055, EC 3.5.2.2). Catalysed by dihydropyrimidinase: DPYS.
6. (R)-3-Ureidoisobutyrate <=> (R)-3-Amino-2-methylpropanoate. (R)-3-Ureidoisobutyrate + H2O <=> (R)-3-Amino-2-methylpropanoate + CO2 + Ammonia (R04666, EC 3.5.1.6). Catalysed by beta-ureidopropionase: UPB1.

Tyrosine degradation, tyrosine => homogentisate (module M00044, complete in this genome):
1. L-Tyrosine <=> 3-(4-Hydroxyphenyl)pyruvate. L-Tyrosine + 2-Oxoglutarate <=> 3-(4-Hydroxyphenyl)pyruvate + L-Glutamate (R00734, EC 2.6.1.1, 2.6.1.5). Catalysed by tyrosine aminotransferase: TAT; aspartate aminotransferase, cytoplasmic: GOT1 (117036320); aspartate aminotransferase, mitochondrial: GOT2 (117035028). Alternatively: L-Tyrosine + H2O + Oxygen <=> 3-(4-Hydroxyphenyl)pyruvate + Ammonia + Hydrogen peroxide (R00729, EC 1.4.3.2). Catalysed by L-amino-acid oxidase: IL4I1 (117034479).
2. 3-(4-Hydroxyphenyl)pyruvate <=> Homogentisate. 3-(4-Hydroxyphenyl)pyruvate + Oxygen <=> Homogentisate + CO2 (R02521, EC 1.13.11.27). Catalysed by 4-hydroxyphenylpyruvate dioxygenase: HPD (117017865).
3. Homogentisate <=> 4-Maleylacetoacetate. Homogentisate + Oxygen <=> 4-Maleylacetoacetate (R02519, EC 1.13.11.5). Catalysed by homogentisate 1,2-dioxygenase: HGD (117037426).
4. 4-Maleylacetoacetate <=> 4-Fumarylacetoacetate (R03181, EC 5.2.1.2). Catalysed by maleylacetoacetate isomerase: GSTZ1 (117023373).
5. 4-Fumarylacetoacetate <=> Acetoacetate + Fumarate. Acetoacetate + Fumarate <=> 4-Fumarylacetoacetate + H2O (R01364, EC 3.7.1.2). Catalysed by fumarylacetoacetase: FAH (117018856).

Tetrahydrobiopterin biosynthesis, GTP => BH4 (module M00842, complete in this genome):
1. GTP <=> Formamidopyrimidine nucleoside triphosphate. GTP + H2O <=> Formamidopyrimidine nucleoside triphosphate (R00428, EC 3.5.4.16). Catalysed by GTP cyclohydrolase IA: GCH1 (117023488).
2. Formamidopyrimidine nucleoside triphosphate <=> 2,5-Diaminopyrimidine nucleoside triphosphate. Formamidopyrimidine nucleoside triphosphate + H2O <=> 2,5-Diaminopyrimidine nucleoside triphosphate + Formate (R05046, EC 3.5.4.16). Catalysed by GTP cyclohydrolase IA: GCH1.
3. 2,5-Diaminopyrimidine nucleoside triphosphate <=> 2,5-Diamino-6-(5'-triphosphoryl-3',4'-trihydroxy-2'-oxopentyl)-amino-4-oxopyrimidine (R05048, EC 3.5.4.16). Catalysed by GTP cyclohydrolase IA: GCH1.
4. 2,5-Diamino-6-(5'-triphosphoryl-3',4'-trihydroxy-2'-oxopentyl)-amino-4-oxopyrimidine <=> 7,8-Dihydroneopterin 3'-triphosphate. 7,8-Dihydroneopterin 3'-triphosphate + H2O <=> 2,5-Diamino-6-(5'-triphosphoryl-3',4'-trihydroxy-2'-oxopentyl)-amino-4-oxopyrimidine (R04639, EC 3.5.4.16). Catalysed by GTP cyclohydrolase IA: GCH1.
5. 7,8-Dihydroneopterin 3'-triphosphate <=> 6-Pyruvoyltetrahydropterin. 7,8-Dihydroneopterin 3'-triphosphate <=> 6-Pyruvoyltetrahydropterin + Triphosphate (R04286, EC 4.2.3.12). Catalysed by 6-pyruvoyltetrahydropterin/6-carboxytetrahydropterin synthase: PTS (117022578).
6. 6-Pyruvoyltetrahydropterin <=> Tetrahydrobiopterin. Tetrahydrobiopterin + 2 NADP+ <=> 6-Pyruvoyltetrahydropterin + 2 NADPH + 2 H+ (R08208, EC 1.1.1.153). Catalysed by sepiapterin reductase: SPR (117033244).

Pyrimidine deoxyribonucleotide biosynthesis, UDP => dTTP (module M00938, complete in this genome):
1. UDP <=> dUDP. Reaction R02018 (RRM1, 117023873, RRM2, RRM2B), as in step 7 of module M00053.
2. dUDP <=> dUTP. Reaction R02331 (117013767, 117013768, NME7, NME3, NME4, NME6, AK9), as in step 8 of module M00053.
3. dUTP <=> dUMP. dUTP + H2O <=> dUMP + Diphosphate (R02100, EC 3.6.1.23). Catalysed by dUTP diphosphatase: 117012297, DUT (117024227).
4. dUMP <=> dTMP. dUMP + 5,10-Methylenetetrahydrofolate <=> Dihydrofolate + dTMP (R02101, EC 2.1.1.45). Catalysed by thymidylate synthase: TYMS (117038645).
5. dTMP <=> dTDP. ATP + dTMP <=> ADP + dTDP (R02094, EC 2.7.4.9). Catalysed by dTMP kinase: DTYMK (117026200).
6. dTDP <=> dTTP. ATP + dTDP <=> ADP + dTTP (R02093, EC 2.7.4.6). Catalysed by nucleoside-diphosphate kinase: 117013767, 117013768, NME7, NME3, NME4, NME6; adenylate/nucleoside-diphosphate kinase: AK9.

C19-Steroid hormone biosynthesis, pregnenolone => testosterone => dihydrotestosterone (module M00976, complete in this genome):
1. Pregnenolone <=> 17alpha-Hydroxypregnenolone. Reaction R03783 (117036161), as in step 1 of module M00977.
2. 17alpha-Hydroxypregnenolone <=> Dehydroepiandrosterone. Reaction R08517 (117036161), as in step 2 of module M00110.
3. Dehydroepiandrosterone <=> Androstenedione. Reaction R01837 (HAO2), as in step 3 of module M00110.
4. Androstenedione <=> Testosterone. Testosterone + NAD+ <=> Androstenedione + NADH + H+ (R01836, EC 1.1.1.239). Catalysed by 17beta-estradiol 17-dehydrogenase / 3alpha(17beta)-hydroxysteroid dehydrogenase (NAD+): HSD17B2 (117034315); 17beta-estradiol 17-dehydrogenase / all-trans-retinol dehydrogenase (NAD+) / 3alpha(17beta)-hydroxysteroid dehydrogenase (NAD+): 117028833; 17beta-estradiol 17-dehydrogenase / 3alpha(17beta)-hydroxysteroid dehydrogenase (NAD+) / 3-oxoacyl-[acyl-carrier protein] reductase alpha subunit: HSD17B8 (117018515). Alternatively: Testosterone + NADP+ <=> Androstenedione + NADPH + H+ (R01838, EC 1.1.1.64). Catalysed by testosterone 17beta-dehydrogenase (NADP+): HSD17B3.
5. Testosterone <=> Dihydrotestosterone. Dihydrotestosterone + NADP+ <=> Testosterone + NADPH + H+ (R02497, EC 1.3.1.22). Catalysed by 3-oxo-5-alpha-steroid 4-dehydrogenase 1: SRD5A1; 3-oxo-5-alpha-steroid 4-dehydrogenase 2: SRD5A2 (117033123); 3-oxo-5-alpha-steroid 4-dehydrogenase 3 / polyprenol reductase: SRD5A3 (117022239).

C21-Steroid hormone biosynthesis, progesterone => cortisol/cortisone (module M00109, complete in this genome):
1. Progesterone <=> 17alpha-Hydroxyprogesterone. Progesterone + [Reduced NADPH---hemoprotein reductase] + Oxygen <=> 17alpha-Hydroxyprogesterone + [Oxidized NADPH---hemoprotein reductase] + H2O (R02211, EC 1.14.14.19). Catalysed by steroid 17alpha-monooxygenase / 17alpha-hydroxyprogesterone deacetylase: 117036161.
2. 17alpha-Hydroxyprogesterone <=> 11-Deoxycortisol. 17alpha-Hydroxyprogesterone + [Reduced NADPH---hemoprotein reductase] + Oxygen <=> 11-Deoxycortisol + [Oxidized NADPH---hemoprotein reductase] + H2O (R03326, EC 1.14.14.16). Catalysed by steroid 21-monooxygenase: 117016499.
3. 11-Deoxycortisol <=> Cortisol. 11-Deoxycortisol + 2 Reduced ferredoxin + Oxygen + 2 H+ <=> Cortisol + 2 Oxidized ferredoxin + H2O (R02843, EC 1.14.15.4). Catalysed by steroid 11beta-monooxygenase: 117033759.
4. Cortisol <=> Cortisone. Cortisol + NAD+ <=> Cortisone + NADH + H+ (R02834, EC 1.1.1.-). Catalysed by corticosteroid 11-beta-dehydrogenase isozyme 2: HSD11B2 (117035286). Alternatively: Cortisol + NADP+ <=> Cortisone + NADPH + H+ (R02836, EC 1.1.1.146). Catalysed by corticosteroid 11-beta-dehydrogenase isozyme 1: HSD11B1 (117015114), HSD11B1L (117037629).

Urea cycle (module M00029, complete in this genome):
1. Ammonia <=> Carbamoyl phosphate. 2 ATP + Ammonia + CO2 + H2O <=> 2 ADP + Orthophosphate + Carbamoyl phosphate (R00149, EC 6.3.4.16). Catalysed by carbamoyl-phosphate synthase (ammonia): CPS1 (117025658).
2. Carbamoyl phosphate + L-Ornithine <=> L-Citrulline. Carbamoyl phosphate + L-Ornithine <=> Orthophosphate + L-Citrulline (R01398, EC 2.1.3.3). Catalysed by ornithine carbamoyltransferase: OTC (117021274).
3. L-Citrulline + L-Aspartate <=> N-(L-Arginino)succinate. ATP + L-Citrulline + L-Aspartate <=> AMP + Diphosphate + N-(L-Arginino)succinate (R01954, EC 6.3.4.5). Catalysed by argininosuccinate synthase: ASS1 (117031852).
4. N-(L-Arginino)succinate <=> L-Arginine + Fumarate. N-(L-Arginino)succinate <=> Fumarate + L-Arginine (R01086, EC 4.3.2.1). Catalysed by argininosuccinate lyase: ASL (117024914).
5. L-Arginine <=> L-Ornithine + Urea. L-Arginine + H2O <=> L-Ornithine + Urea (R00551, EC 3.5.3.1). Catalysed by arginase: ARG1 (117020787), ARG2 (117022911).

Guanine ribonucleotide biosynthesis, IMP => GDP,GTP (module M00050, complete in this genome):
1. IMP <=> Xanthosine 5'-phosphate. IMP + NAD+ + H2O <=> Xanthosine 5'-phosphate + NADH + H+ (R01130, EC 1.1.1.205). Catalysed by IMP dehydrogenase: IMPDH1 (117018189), IMPDH2 (117036822).
2. Xanthosine 5'-phosphate <=> GMP. ATP + Xanthosine 5'-phosphate + Ammonia <=> AMP + Diphosphate + GMP (R01230, EC 6.3.5.2). Catalysed by GMP synthase (glutamine-hydrolysing): GMPS (117036891). Alternatively: ATP + Xanthosine 5'-phosphate + L-Glutamine + H2O <=> AMP + Diphosphate + GMP + L-Glutamate (R01231, EC 6.3.5.2). Catalysed by GMP synthase (glutamine-hydrolysing): GMPS.
3. GMP <=> GDP. ATP + GMP <=> ADP + GDP (R00332, EC 2.7.4.8). Catalysed by guanylate kinase: GUK1 (117016502).
4. GDP <=> GTP. ATP + GDP <=> ADP + GTP (R00330, EC 2.7.4.6). Catalysed by nucleoside-diphosphate kinase: 117013767, 117013768, NME7, NME3, NME4, NME6; adenylate/nucleoside-diphosphate kinase: AK9.

Pyrimidine ribonucleotide biosynthesis, UMP => UDP/UTP,CDP/CTP (module M00052, complete in this genome):
1. UMP <=> UDP. ATP + UMP <=> ADP + UDP (R00158, EC 2.7.4.14). Catalysed by UMP-CMP kinase: CMPK1 (117026923); UMP-CMP kinase 2, mitochondrial: CMPK2 (117033177).
2. UDP <=> UTP. ATP + UDP <=> ADP + UTP (R00156, EC 2.7.4.6). Catalysed by nucleoside-diphosphate kinase: 117013767, 117013768, NME7, NME3, NME4, NME6; adenylate/nucleoside-diphosphate kinase: AK9.
3. UTP <=> CTP. ATP + UTP + Ammonia <=> ADP + Orthophosphate + CTP (R00571, EC 6.3.4.2). Catalysed by CTP synthase: CTPS2 (117022541), CTPS1 (117027364). Alternatively: ATP + UTP + L-Glutamine + H2O <=> ADP + Orthophosphate + CTP + L-Glutamate (R00573, EC 6.3.4.2). Catalysed by CTP synthase: CTPS2, CTPS1.
4. CTP <=> CDP. ATP + CDP <=> ADP + CTP (R00570, EC 2.7.4.6). Catalysed by nucleoside-diphosphate kinase: 117013767, 117013768, NME7, NME3, NME4, NME6; adenylate/nucleoside-diphosphate kinase: AK9.

C1-unit interconversion, eukaryotes (module M00141, complete in this genome):
1. Tetrahydrofolate <=> 5,10-Methylenetetrahydrofolate. 5,10-Methylenetetrahydrofolate + Glycine + H2O <=> Tetrahydrofolate + L-Serine (R00945, EC 2.1.2.1). Catalysed by glycine hydroxymethyltransferase: SHMT1 (117013027), SHMT2 (117028583).
2. 5,10-Methylenetetrahydrofolate <=> 5,10-Methenyltetrahydrofolate. 5,10-Methylenetetrahydrofolate + NADP+ <=> 5,10-Methenyltetrahydrofolate + NADPH (R01220, EC 1.5.1.5). Catalysed by methylenetetrahydrofolate dehydrogenase (NADP+) / methenyltetrahydrofolate cyclohydrolase / formyltetrahydrofolate synthetase: MTHFD1 (117023448). Alternatively: 5,10-Methylenetetrahydrofolate + NAD+ <=> 5,10-Methenyltetrahydrofolate + NADH (R01218, EC 1.5.1.15). Catalysed by methylenetetrahydrofolate dehydrogenase(NAD+) / 5,10-methenyltetrahydrofolate cyclohydrolase: MTHFD2L (117021907), MTHFD2 (117032654).
3. 5,10-Methenyltetrahydrofolate <=> 10-Formyltetrahydrofolate. 5,10-Methenyltetrahydrofolate + H2O <=> 10-Formyltetrahydrofolate + H+ (R01655, EC 3.5.4.9). Catalysed by methylenetetrahydrofolate dehydrogenase (NADP+) / methenyltetrahydrofolate cyclohydrolase / formyltetrahydrofolate synthetase: MTHFD1; methylenetetrahydrofolate dehydrogenase(NAD+) / 5,10-methenyltetrahydrofolate cyclohydrolase: MTHFD2L, MTHFD2.
4. 10-Formyltetrahydrofolate <=> Tetrahydrofolate. Tetrahydrofolate + Formate + ATP <=> ADP + Orthophosphate + 10-Formyltetrahydrofolate (R00943, EC 6.3.4.3). Catalysed by methylenetetrahydrofolate dehydrogenase (NADP+) / methenyltetrahydrofolate cyclohydrolase / formyltetrahydrofolate synthetase: MTHFD1; monofunctional C1-tetrahydrofolate synthase, mitochondrial: MTHFD1L (117020545).

Catecholamine biosynthesis, tyrosine => dopamine => noradrenaline => adrenaline (module M00042, complete in this genome):
1. L-Tyrosine <=> 3,4-Dihydroxy-L-phenylalanine. L-Tyrosine + Oxygen <=> 3,4-Dihydroxy-L-phenylalanine + H2O (R00731, EC 1.14.18.1). Catalysed by tyrosinase: TYR (117030409). Alternatively: Tetrahydrobiopterin + L-Tyrosine + Oxygen <=> 3,4-Dihydroxy-L-phenylalanine + Dihydrobiopterin + H2O (R01815, EC 1.14.16.2). Catalysed by tyrosine 3-monooxygenase: TH (117030018).
2. 3,4-Dihydroxy-L-phenylalanine <=> Dopamine. 3,4-Dihydroxy-L-phenylalanine <=> Dopamine + CO2 (R02080, EC 4.1.1.28). Catalysed by aromatic-L-amino-acid/L-tryptophan decarboxylase: DDC (117012174).
3. Dopamine <=> L-Noradrenaline. Dopamine + 2 Ascorbate + Oxygen <=> L-Noradrenaline + 2 Monodehydroascorbate + H2O (R02535, EC 1.14.17.1). Catalysed by dopamine beta-monooxygenase: DBH (117031624).
4. L-Noradrenaline <=> L-Adrenaline. S-Adenosyl-L-methionine + L-Noradrenaline <=> S-Adenosyl-L-homocysteine + L-Adrenaline (R02533, EC 2.1.1.28). Catalysed by phenylethanolamine N-methyltransferase: PNMT (117012975).

Sphingosine biosynthesis (module M00099, complete in this genome):
1. Palmitoyl-CoA <=> 3-Dehydrosphinganine. Palmitoyl-CoA + L-Serine <=> 3-Dehydrosphinganine + CoA + CO2 (R01281, EC 2.3.1.50). Catalysed by serine palmitoyltransferase: SPTLC3 (117016210), SPTLC2 (117023290), SPTLC1 (117032280).
2. 3-Dehydrosphinganine <=> Sphinganine. Sphinganine + NADP+ <=> 3-Dehydrosphinganine + NADPH + H+ (R02978, EC 1.1.1.102). Catalysed by 3-dehydrosphinganine reductase: KDSR (117011901).
3. Sphinganine <=> Dihydroceramide. Acyl-CoA + Sphinganine <=> CoA + Dihydroceramide (R06517, EC 2.3.1.291, 2.3.1.297, 2.3.1.298, 2.3.1.299). Catalysed by sphingoid base N-stearoyltransferase: CERS1 (117037537); sphingoid base N-palmitoyltransferase: CERS6 (117026070), CERS5 (117029327); very-long-chain ceramide synthase: CERS2 (117014541), CERS4 (117038183); very-long-chain ceramide synthase / ultra-long-chain ceramide synthase: CERS3 (117018868).
4. Dihydroceramide <=> N-Acylsphingosine. Dihydroceramide + 2 Ferrocytochrome b5 + Oxygen + 2 H+ <=> N-Acylsphingosine + 2 Ferricytochrome b5 + 2 H2O (R06519, EC 1.14.19.17). Catalysed by sphingolipid 4-desaturase/C4-monooxygenase: DEGS1 (117018533), DEGS2 (117023512).
5. N-Acylsphingosine <=> Sphingosine. N-Acylsphingosine + H2O <=> Fatty acid + Sphingosine (R01494, EC 3.5.1.23). Catalysed by alkaline ceramidase: ACER2 (117031938), ACER1 (117037921); acid ceramidase: ASAH1 (117021668); neutral ceramidase: ASAH2 (117035751).

N-glycan precursor trimming (module M00073, complete in this genome):
1. (Glc)3 (GlcNAc)2 (Man)9 (Asn)1 <=> (Glc)2 (GlcNAc)2 (Man)9 (Asn)1. H2O + G00009 <=> beta-D-Glucose + G00171 (R05979, EC 3.2.1.106). Catalysed by mannosyl-oligosaccharide glucosidase: MOGS (117032934).
2. (Glc)2 (GlcNAc)2 (Man)9 (Asn)1 <=> (Glc)1 (GlcNAc)2 (Man)9 (Asn)1. H2O + G00171 <=> D-Glucose + G00010 (R05980, EC 3.2.1.207). Catalysed by mannosyl-oligosaccharide alpha-1,3-glucosidase: GANAB (117030268).
3. (Glc)1 (GlcNAc)2 (Man)9 (Asn)1 <=> (GlcNAc)2 (Man)9 (Asn)1. H2O + G00010 <=> D-Glucose + G00011 (R05981, EC 3.2.1.207). Catalysed by mannosyl-oligosaccharide alpha-1,3-glucosidase: GANAB.
4. (GlcNAc)2 (Man)9 (Asn)1 <=> (GlcNAc)2 (Man)8 (Asn)1. H2O + G00011 <=> D-Mannose + G10694 (R06722, EC 3.2.1.209). Catalysed by endoplasmic reticulum Man9GlcNAc2 1,2-alpha-mannosidase: MAN1B1 (117032113).
5. (GlcNAc)2 (Man)8 (Asn)1 <=> (GlcNAc)2 (Man)5 (Asn)1. G10694 + 3 H2O <=> G00012 + 3 D-Mannose (R12479, EC 3.2.1.113). Catalysed by mannosyl-oligosaccharide alpha-1,2-mannosidase: MAN1A2 (117014636), MAN1A1 (117019109), MAN1C1 (117026537).

Keratan sulfate degradation (module M00079, complete in this genome):
1. Keratan sulfate <=> (Gal)2 (GlcNAc)2 (S)3. Reaction R07805. No gene is listed for this step.
2. (Gal)2 (GlcNAc)2 (S)3 <=> (Gal)2 (GlcNAc)2 (S)2. G01945 + H2O <=> G01977 + Sulfate (R07806, EC 3.1.6.4). Catalysed by N-acetylgalactosamine-6-sulfatase: GALNS (117034469).
3. (Gal)2 (GlcNAc)2 (S)2 <=> (Gal)1 (GlcNAc)2 (S)2. G01977 + H2O <=> G13073 + D-Galactose (R07807, EC 3.2.1.23). Catalysed by beta-galactosidase: GLB1 (117036756).
4. (Gal)1 (GlcNAc)2 (S)2 <=> (Gal)1 (GlcNAc)2 (S)1. G13073 + H2O <=> G13074 + Sulfate (R07808, EC 3.1.6.14). Catalysed by N-acetylglucosamine-6-sulfatase: GNS.
5. (Gal)1 (GlcNAc)2 (S)1 <=> (Gal)1 (GlcNAc)1 (S)1. G13074 + H2O <=> G01391 + N-Acetyl-D-glucosamine (R07809, EC 3.2.1.52). Catalysed by hexosaminidase: HEXA (117023637), HEXB (117024535).
Alternative to steps 4-5: (Gal)1 (GlcNAc)2 (S)2 <=> (Gal)1 (GlcNAc)1 (S)1. G13073 + H2O <=> G01391 + N-Acetyl-D-glucosamine 6-sulfate (R07810, EC 3.2.1.52). Catalysed by hexosaminidase: HEXA, HEXB.

Molybdenum cofactor biosynthesis, GTP => molybdenum cofactor (module M00880, complete in this genome):
1. GTP <=> (8S)-3',8-Cyclo-7,8-dihydroguanosine 5'-triphosphate. GTP + S-Adenosyl-L-methionine + Reduced acceptor <=> (8S)-3',8-Cyclo-7,8-dihydroguanosine 5'-triphosphate + 5'-Deoxyadenosine + L-Methionine + Acceptor (R09394, EC 4.1.99.22). Catalysed by GTP 3',8-cyclase / cyclic pyranopterin monophosphate synthase: MOCS1 (117020155).
2. (8S)-3',8-Cyclo-7,8-dihydroguanosine 5'-triphosphate <=> Precursor Z. (8S)-3',8-Cyclo-7,8-dihydroguanosine 5'-triphosphate + H2O <=> Precursor Z + Diphosphate (R11372, EC 4.6.1.17). Catalysed by GTP 3',8-cyclase / cyclic pyranopterin monophosphate synthase: MOCS1.
3. Precursor Z <=> Molybdopterin. Precursor Z + 2 Thiocarboxy-[sulfur-carrier protein] <=> Molybdopterin + 2 Sulfur-carrier protein (R09395, EC 2.8.1.12). Catalysed by molybdopterin synthase catalytic subunit: MOCS2 (117025240).
4. Molybdopterin <=> Adenylated molybdopterin. ATP + Molybdopterin <=> Diphosphate + Adenylated molybdopterin (R09726, EC 2.7.7.75). Catalysed by gephyrin: GPHN (117023013).
5. Adenylated molybdopterin <=> Molybdoenzyme molybdenum cofactor. Adenylated molybdopterin + Molybdate <=> Molybdoenzyme molybdenum cofactor + AMP + H2O (R09735, EC 2.10.1.1). Catalysed by gephyrin: GPHN.

Guanine ribonucleotide degradation, GMP => Urate (module M00959, complete in this genome):
1. GMP <=> Guanosine. GMP + H2O <=> Guanosine + Orthophosphate (R01227, EC 3.1.3.5). Catalysed by 5'-nucleotidase: NT5M, NT5C, NT5C1A, NT5C1B, NT5C2; 5'-nucleotidase: NT5E.
